AGORA2 Escherichia coli UMN026: Citric acid cycle
Organism: Escherichia coli UMN026
25 reactions and 34 genes.

1. aconitase (half-reaction A, Citrate hydro-lyase), EC 4.2.1.3
   Citrate ⇌ cis-Aconitate + H2O  (cytosol)
   Genes: ECUMN_0115 or (ECUMN_1578 and ECUMN_1578)

2. aconitase (half-reaction B, Isocitrate hydro-lyase), EC 4.2.1.3
   cis-Aconitate + H2O ⇌ Isocitrate  (cytosol)
   Genes: ECUMN_0115 or (ECUMN_1578 and ECUMN_1578)

3. isocitrate dehydrogenase NAD irreversible
   Isocitrate + NAD+ → 2-Oxoglutarate + CO2 + NADH  (cytosol)

4. 2-oxoglutarate dehydrogenase, EC 1.2.4.2
   2-Oxoglutarate + H+ + Thiamine diphosphate → 3-Carboxy-1-hydroxypropyl-ThPP + CO2  (cytosol)
   Genes: 585056.7.1007_11.peg or 585056.7.1008_12.peg or 585056.7.305_13.peg

5. 3-Carboxy-1-hydroxypropyl-ThPP:lipoamide, EC 1.2.4.2
   3-Carboxy-1-hydroxypropyl-ThPP + lipoamide ⇌ S-Succinyldihydrolipoamide + Thiamine diphosphate  (cytosol)
   Genes: 585056.7.1007_11.peg or 585056.7.1008_12.peg or 585056.7.305_13.peg

6. Isocitrate Dehydrogenase (NADP), EC 1.1.1.42
   Isocitrate + NADP+ → 2-Oxoglutarate + CO2 + NADPH  (cytosol)
   Genes: 585056.7.1585_7.peg or 585056.7.1643_7.peg

7. Isocitrate lyase, EC 4.1.3.1
   Isocitrate → glyoxylate + Succinate  (cytosol)
   Genes: 585056.7.4705_41.peg

8. succinate dehydrogenase
   FAD + Succinate → FADH2 + Fumarate  (cytosol)

9. fumarate reductase, EC 1.3.99.1
   Fumarate + Menaquinol 8 → Menaquinone 8 + Succinate  (cytosol)
   Genes: 585056.7.4852_26.peg or 585056.7.4853_24.peg

10. Malate dehydrogenase (menaquinone 8 as acceptor), EC 1.1.5.4
   L-malate + Menaquinone 8 → Menaquinol 8 + Oxaloacetate  (cytosol)
   Genes: 585056.7.2728_40.peg

11. Malate Dehydrogenase, EC 1.1.1.299, 1.1.1.37
   L-malate + NAD+ ⇌ H+ + NADH + Oxaloacetate  (cytosol)
   Genes: 585056.7.1140_38.peg or 585056.7.3893_38.peg

12. Oxaloacetate synthase, reversible, EC 2.3.3.1, 2.3.3.3, 4.1.3.7
   Citrate + CoA + H+ ⇌ Acetyl-CoA + H2O + Oxaloacetate  (cytosol)
   Genes: 585056.7.1002.peg

13. phosphoenolpyruvate carboxykinase, EC 4.1.1.49
   ATP + Oxaloacetate → ADP + CO2 + Phosphoenolpyruvate  (cytosol)

14. succinate dehydrogenase (irreversible) (menaquinone8)
   Menaquinone 8 + Succinate → Fumarate + Menaquinol 8  (cytosol)
   Genes: 585056.7.1003_29.peg or 585056.7.1004_33.peg

15. fumarate reductase, EC 1.3.99.1
   2-Demethylmenaquinol 8 + Fumarate → 2-Demethylmenaquinone 8 + Succinate  (cytosol)
   Genes: 585056.7.4852_26.peg or 585056.7.4853_24.peg

16. succinate dehydrogenase (irreversible), EC 1.3.5.2
   Ubiquinone-8 + Succinate → Fumarate + Ubiquinol-8  (cytosol)
   Genes: 585056.7.1003_29.peg or 585056.7.1004_33.peg

17. fumarate reductase, EC 1.3.99.1
   Fumarate + Ubiquinol-8 → Ubiquinone-8 + Succinate  (cytosol)

18. succinyl-CoA synthetase (ADP-forming), EC 6.2.1.5
   ATP + CoA + Succinate ⇌ ADP + phosphate + Succinyl-CoA  (cytosol)
   Genes: 585056.7.1009_21.peg or 585056.7.1010_20.peg

19. succinyl-CoA:enzyme N6-(dihydrolipoyl)lysine S-succinyltransferase, irreversible
   dihydrolipoamide + Succinyl-CoA → S-Succinyldihydrolipoamide + CoA  (cytosol)
   Genes: 585056.7.1007_11.peg or 585056.7.1008_12.peg or 585056.7.305_13.peg

20. Fumarase, EC 4.2.1.2
   Fumarate + H2O ⇌ L-malate  (cytosol)
   Genes: 585056.7.1014_37.peg or 585056.7.2085_36.peg or 585056.7.2086_34.peg or 585056.7.4818_35.peg or 585056.7.4837_36.peg

21. (S)-Malate:FAD oxidoreductase, irreversible
   FAD + L-malate → FADH2 + Oxaloacetate  (cytosol)
   Genes: ECUMN_2546

22. Malate dehydrogenase (ubiquinone 8 as acceptor), EC 1.1.5.4
   L-malate + Ubiquinone-8 → Oxaloacetate + Ubiquinol-8  (cytosol)
   Genes: 585056.7.2728_40.peg

23. malic enzyme (NAD), EC 1.1.1.38
   L-malate + NAD+ → CO2 + NADH + Pyruvate  (cytosol)
   Genes: ECUMN_1734

24. Citrate Lyase, EC 4.1.3.6
   Citrate → Acetate + Oxaloacetate  (cytosol)
   Genes: ECUMN_0709 or ECUMN_0708 or ECUMN_0710

25. succinate dehyrdogenase, EC 1.3.99.1
   FADH2 + Ubiquinone-8 ⇌ FAD + Ubiquinol-8  (cytosol)
   Genes: ((ECUMN_0801 or ECUMN_4690) and (ECUMN_4689 or ECUMN_0802)) or ECUMN_0799 or ECUMN_0800